One subsystem of 1950478.0 (lanl/friendlyNets), a genome-scale metabolic model of Bacteroidales bacterium UBA3290: 13 reactions and 11 genes.
The model file names no subsystems; reactions are grouped by the subsystem or pathway that their identifiers have in BiGG, VMH, KEGG or MetaCyc, so a group may be only a fragment of its pathway.

1. 5,6,7,8-tetrahydrobiopterin:NAD+ oxidoreductase, EC 1.5.1.34, 1.6.99.7
   Dihydrobiopterin + NADH + H+ ⇌ Tetrahydrobiopterin + NAD  (cytosol)
   Genes: MDA3823932.1

2. 5,6,7,8-tetrahydrobiopterin:NADP+ oxidoreductase, EC 1.5.1.34
   NADPH + H+ + Dihydrobiopterin ⇌ NADP + Tetrahydrobiopterin  (cytosol)
   Genes: MDA3823932.1

3. chorismate:L-glutamine aminotransferase, EC 2.6.1.85
   L-Glutamine + Chorismate ⇌ ADC + L-Glutamate  (cytosol)
   Genes: MDA3824210.1

4. GTP 8,9-hydrolase, EC 3.5.4.16
   H2O + GTP → Formamidopyrimidine nucleoside triphosphate  (cytosol)
   Genes: MDA3822970.1

5. formamidopyrimidine nucleoside triphosphate amidohydrolase, EC 3.5.4.16
   Formamidopyrimidine nucleoside triphosphate + H2O ⇌ 2,5-Diaminopyrimidine nucleoside triphosphate + Formate + H+  (cytosol)
   Genes: MDA3822970.1

6. 2,5-Diaminopyrimidine nucleoside triphosphate mutase, EC 3.5.4.16
   2,5-Diaminopyrimidine nucleoside triphosphate ⇌ 2,5-Diamino-6-(5'-triphosphoryl-3',4'-trihydroxy-2'-oxopentyl)- amino-4-oxopyrimidine  (cytosol)
   Genes: MDA3822970.1 or MDA3822086.1

7. 2-Amino-4-hydroxy-6-(erythro-1,2,3-trihydroxypropyl) dihydropteridine triphosphate hydrolase, EC 3.5.4.16
   2,5-Diamino-6-(5'-triphosphoryl-3',4'-trihydroxy-2'-oxopentyl)- amino-4-oxopyrimidine → 7,8-Dihydroneopterin 3'-triphosphate + H2O  (cytosol)
   Genes: MDA3822970.1 or MDA3823194.1

8. 2-amino-4-hydroxy-6-(erythro-1,2,3-trihydroxypropyl) dihydropteridine triphosphate lyase, EC 4.2.3.12
   7,8-Dihydroneopterin 3'-triphosphate ⇌ 6-Pyruvoyltetrahydropterin + Triphosphate  (cytosol)
   Genes: MDA3822946.1

9. 2-Amino-4-hydroxy-6-(erythro-1,2,3-trihydroxypropyl) dihydropteridine triphosphate phosphohydrolase (alkaline optimum), EC 3.1.3.1
   3 H2O + 7,8-Dihydroneopterin 3'-triphosphate → 3 Phosphate + 3 H+ + Dihydroneopterin  (cytosol)
   Genes: MDA3821247.1 or MDA3823014.1

10. 2-amino-4-hydroxy-6-(D-erythro-1,2,3-trihydroxypropyl)-7,8-dihydropteridine glycolaldehyde-lyase, EC 4.1.2.25
   Dihydroneopterin ⇌ Glycolaldehyde + 6-hydroxymethyl dihydropterin  (cytosol)
   Genes: MDA3821594.1

11. ATP:2-amino-4-hydroxy-6-hydroxymethyl-7,8-dihydropteridine 6'-pyrophosphotransferase, EC 2.7.6.3
   ATP + 6-hydroxymethyl dihydropterin → AMP + H+ + 2-Amino-4-hydroxy-6-hydroxymethyl-7-8-dihydropteridinediphosphate  (cytosol)
   Genes: MDA3822023.1

12. 2-amino-4-hydroxy-6-hydroxymethyl-7,8-dihydropteridine-diphosphate:4-aminobenzoate 2-amino-4-hydroxydihydropteridine-6-methenyltransferase, EC 2.5.1.15
   ABEE + 2-Amino-4-hydroxy-6-hydroxymethyl-7-8-dihydropteridinediphosphate → PPi + H+ + Dihydropteroate  (cytosol)
   Genes: MDA3822023.1 or MDA3822858.1

13. 2-amino-4-hydroxy-6-hydroxymethyl-7,8-dihydropteridine:4-aminobenzoate 2-amino-4-hydroxydihydropteridine-6-methenyltransferase, EC 2.5.1.15
   ABEE + 6-hydroxymethyl dihydropterin ⇌ H2O + Dihydropteroate  (cytosol)
   Genes: MDA3822023.1 or MDA3822858.1

Genes: MDA3822023.1, MDA3822858.1, MDA3821594.1, MDA3822970.1, MDA3823194.1, MDA3822086.1, MDA3822946.1, MDA3821247.1, MDA3823014.1, MDA3823932.1, MDA3824210.1

Subsystem: Folate biosynthesis